Path2Models BMID000000140840: Novobiocin biosynthesis
Organism: Helicobacter pylori (strain G27)
2 reactions and 3 genes.
The model assigns no subsystems; reactions are grouped by the KEGG pathway of their KEGG reaction, so a group may be only a fragment of its pathway. Arrows are two-way because the pipeline did not curate directions.

1. L-tyrosine:2-oxoglutarate aminotransferase (MNXR32524_i), EC 2.6.1.1, 2.6.1.5, 2.6.1.57, 2.6.1.9
   2-oxoglutarate + L-tyrosine zwitterion <-> 3-(4-hydroxyphenyl)pyruvate + L-glutamate  (intracellular)
   Genes: HPG27_632

2. Prephenate:NAD+ oxidoreductase(decarboxylating) (MNXR4402_i), EC 1.3.1.12, 1.3.1.43, 1.3.1.52
   prephenate + NAD(+) <-> NADH(2-) + CO(2) + 3-(4-hydroxyphenyl)pyruvate  (intracellular)
   Genes: HPG27_1325 or MetaCyc_GC38_1364_MONOMER

Genes: HPG27_632, HPG27_1325, MetaCyc_GC38_1364_MONOMER